KBase model GCF_000092845.1: Purine metabolism
Organism: Brachyspira murdochii DSM 12563
50 reactions and 33 genes.
The model file names no subsystems; reactions are grouped by the subsystem or pathway that their identifiers have in BiGG, VMH, KEGG or MetaCyc, so a group may be only a fragment of its pathway.

1. ATP:AMP phosphotransferase, EC 2.7.4.3
   ATP + AMP + H+ <-> 2 ADP  (cytosol)
   Genes: BMUR_RS02645

2. 1-(5-Phospho-D-ribosyl)-5-amino-4-imidazolecarboxylate carboxy-lyase, EC 4.1.1.21
   H+ + 5'-Phosphoribosyl-4-carboxy-5-aminoimidazole -> CO2 + AIR  (cytosol)
   Genes: BMUR_RS03600 or BMUR_RS03600

3. 2-(Formamido)-N1-(5-phosphoribosyl)acetamidine cyclo-ligase (ADP-forming), EC 6.3.3.1
   ATP + 5'-Phosphoribosylformylglycinamidine <-> ADP + Phosphate + H+ + AIR  (cytosol)
   Genes: BMUR_RS05215

4. 2'-Deoxyguanosine 5'-monophosphate phosphohydrolase, EC 3.1.3.5
   H2O + dGMP -> Phosphate + Deoxyguanosine  (cytosol)
   Genes: BMUR_RS13770 and BMUR_RS05040 and BMUR_RS02945

5. dGTP triphosphohydrolase, EC 3.1.5.1
   H2O + dGTP <-> Deoxyguanosine + Triphosphate  (cytosol)
   Genes: BMUR_RS04100

6. Deoxyguanosine:orthophosphate ribosyltransferase, EC 2.4.2.1, 2.4.2.4
   Phosphate + Deoxyguanosine <-> Guanine + deoxyribose-1-phosphate  (cytosol)
   Genes: BMUR_RS12970 and BMUR_RS01510

7. guanosine:phosphate alpha-D-ribosyltransferase, EC 2.4.2.1, 2.4.2.15
   Phosphate + Guanosine <-> Guanine + Ribose 1-phosphate  (cytosol)
   Genes: BMUR_RS12970 and BMUR_RS01510

8. GMP:diphosphate 5-phospho-alpha-D-ribosyltransferase, EC 2.4.2.22, 2.4.2.7, 2.4.2.8
   PRPP + Guanine -> PPi + H+ + GMP  (cytosol)
   Genes: BMUR_RS07745 or BMUR_RS01435

9. Guanosine 5'-monophosphate phosphohydrolase, EC 3.1.3.5
   H2O + GMP -> Phosphate + Guanosine  (cytosol)
   Genes: BMUR_RS13770 and BMUR_RS05040 and BMUR_RS02945

10. Guanosine ribohydrolase, EC 3.2.2.1, 3.2.2.8
   H2O + Guanosine <-> D-Ribose + Guanine  (cytosol)
   Genes: BMUR_RS10625

11. Adenosine ribohydrolase, EC 3.2.2.1, 3.2.2.7, 3.2.2.8
   H2O + Adenosine <-> D-Ribose + Adenine  (cytosol)
   Genes: BMUR_RS10625

12. Xanthosine ribohydrolase, EC 3.2.2.1, 3.2.2.8
   H2O + Xanthosine <-> D-Ribose + XAN  (cytosol)
   Genes: BMUR_RS10625

13. Inosine ribohydrolase, EC 3.2.2.1, 3.2.2.2, 3.2.2.8
   H2O + Inosine <-> D-Ribose + HYXN  (cytosol)
   Genes: BMUR_RS10625

14. IMP:diphosphate phospho-D-ribosyltransferase, EC 2.4.2.8
   PRPP + HYXN -> PPi + H+ + IMP  (cytosol)
   Genes: BMUR_RS07745

15. IMP:L-aspartate ligase (GDP-forming), EC 6.3.4.4
   GTP + L-Aspartate + IMP -> Phosphate + GDP + 2 H+ + Adenylosuccinate  (cytosol)
   Genes: BMUR_RS06445

16. N6-(1,2-dicarboxyethyl)AMP AMP-lyase (fumarate-forming), EC 4.3.2.2
   Adenylosuccinate <-> AMP + Fumarate  (cytosol)
   Genes: BMUR_RS01930

17. 1-(5'-Phosphoribosyl)-5-amino-4-(N-succinocarboxamide)-imidazole AMP-lyase, EC 4.3.2.2
   SAICAR <-> H+ + Fumarate + AICAR  (cytosol)
   Genes: BMUR_RS01930

18. 10-Formyltetrahydrofolate:5'-phosphoribosyl-5-amino-4-imidazolecarboxamide formyltransferase, EC 2.1.2.3
   10-Formyltetrahydrofolate + AICAR <-> Tetrahydrofolate + FAICAR  (cytosol)
   Genes: BMUR_RS10875

19. 10-Formyltetrahydrofolate:5'-phosphoribosylglycinamide formyltransferase, EC 2.1.2.2
   10-Formyltetrahydrofolate + GAR <-> H+ + Tetrahydrofolate + N-Formyl-GAR  (cytosol)
   Genes: BMUR_RS05210

20. 5'-Phosphoribosylformylglycinamide:L-glutamine amido-ligase (ADP-forming), EC 6.3.5.3
   H2O + ATP + L-Glutamine + N-Formyl-GAR -> ADP + Phosphate + L-Glutamate + H+ + 5'-Phosphoribosylformylglycinamidine  (cytosol)
   Genes: BMUR_RS10950

21. IMP 1,2-hydrolase (decyclizing), EC 2.1.2.3, 3.5.4.10
   H2O + IMP <-> FAICAR  (cytosol)
   Genes: BMUR_RS10875

22. Inosine 5'-monophosphate phosphohydrolase, EC 3.1.3.5, 3.1.3.99
   H2O + IMP -> Phosphate + Inosine  (cytosol)
   Genes: BMUR_RS13770 and BMUR_RS05040 and BMUR_RS02945

23. inosine:phosphate alpha-D-ribosyltransferase, EC 2.4.2.1, 2.4.2.15
   Phosphate + Inosine <-> HYXN + Ribose 1-phosphate  (cytosol)
   Genes: BMUR_RS12970 and BMUR_RS01510

24. hypoxanthine:NAD+ oxidoreductase, EC 1.17.1.4
   H2O + NAD + HYXN <-> NADH + H+ + XAN  (cytosol)
   Genes: (BMUR_RS13300 and BMUR_RS13255) or BMUR_RS13245 or (BMUR_RS13300 and BMUR_RS13250)

25. xanthine:NAD+ oxidoreductase, EC 1.1.1.204, 1.17.1.4
   H2O + NAD + XAN -> NADH + H+ + Urate  (cytosol)
   Genes: BMUR_RS13300 and BMUR_RS13250 and BMUR_RS13255 and BMUR_RS13245

26. XMP:pyrophosphate phosphoribosyltransferase, EC 2.4.2.22, 2.4.2.8
   PRPP + XAN -> PPi + H+ + XMP  (cytosol)
   Genes: BMUR_RS07745 or BMUR_RS01435

27. Xanthosine-5'-phosphate:L-glutamine amido-ligase (AMP-forming), EC 6.3.5.2
   H2O + ATP + L-Glutamine + XMP -> PPi + AMP + L-Glutamate + 3 H+ + GMP  (cytosol)
   Genes: BMUR_RS11600

28. ATP:GMP phosphotransferase, EC 2.7.4.8
   ATP + H+ + GMP <-> ADP + GDP  (cytosol)
   Genes: BMUR_RS12690

29. Xanthosine 5'-phosphate phosphohydrolase, EC 3.1.3.5
   H2O + XMP -> Phosphate + Xanthosine  (cytosol)
   Genes: BMUR_RS13770 and BMUR_RS05040 and BMUR_RS02945

30. Xanthosine:orthophosphate ribosyltransferase, EC 2.4.2.-, 2.4.2.1
   Phosphate + Xanthosine <-> XAN + Ribose 1-phosphate  (cytosol)
   Genes: BMUR_RS12970 and BMUR_RS01510

31. Adenosine:phosphate alpha-D-ribosyltransferase, EC 2.4.2.1
   Phosphate + Adenosine <-> Adenine + Ribose 1-phosphate  (cytosol)
   Genes: BMUR_RS12970 and BMUR_RS01510

32. Adenine aminohydrolase, EC 3.5.4.2
   H2O + H+ + Adenine -> NH3 + HYXN  (cytosol)
   Genes: BMUR_RS06130

33. Deoxyinosine:orthophosphate ribosyltransferase, EC 2.4.2.1, 2.4.2.4
   Phosphate + Deoxyinosine <-> HYXN + deoxyribose-1-phosphate  (cytosol)
   Genes: BMUR_RS12970 and BMUR_RS01510

34. Deoxyadenosine:orthophosphate ribosyltransferase, EC 2.4.2.1
   Phosphate + Deoxyadenosine <-> Adenine + deoxyribose-1-phosphate  (cytosol)
   Genes: BMUR_RS12970 and BMUR_RS01510

35. AMP:diphosphate phospho-D-ribosyltransferase, EC 2.4.2.7, 2.4.2.8
   PRPP + Adenine -> PPi + AMP + H+  (cytosol)
   Genes: BMUR_RS08015

36. IMP:NAD+ oxidoreductase, EC 1.1.1.205
   H2O + NAD + IMP <-> NADH + H+ + XMP  (cytosol)
   Genes: BMUR_RS09965

37. Guanine aminohydrolase, EC 3.5.4.3
   H2O + H+ + Guanine -> NH3 + XAN  (cytosol)
   Genes: BMUR_RS11545

38. rxn04457
   5-Hydroxy-2-oxo-4-ureido-2,5-dihydro-1H-imidazole-5-carboxylate -> CO2 + (R)-Allantoin  (cytosol)

39. 5-phosphoribosylamine:diphosphate phospho-alpha-D-ribosyltransferase (glutamate-amidating), EC 2.4.2.14
   H2O + L-Glutamine + PRPP -> PPi + L-Glutamate + H+ + 5-Phosphoribosylamine  (cytosol)
   Genes: BMUR_RS01175

40. 5-Phospho-D-ribosylamine:glycine ligase (ADP-forming), EC 6.3.4.13
   ATP + Glycine + 5-Phosphoribosylamine -> ADP + Phosphate + H+ + GAR  (cytosol)
   Genes: BMUR_RS09610

41. Adenosine 5'-monophosphate phosphohydrolase, EC 3.1.3.5
   H2O + AMP -> Phosphate + Adenosine  (cytosol)
   Genes: BMUR_RS05040 and BMUR_RS13770 and BMUR_RS02945

42. ATP:(d)GMP phosphotransferase, EC 2.7.4.12, 2.7.4.8
   ATP + H+ + dGMP <-> ADP + dGDP  (cytosol)
   Genes: BMUR_RS12690

43. 1-(5-Phosphoribosyl)-5-amino-4-carboxyimidazole:L-aspartate ligase (ADP-forming), EC 6.3.2.6
   ATP + L-Aspartate + 5'-Phosphoribosyl-4-carboxy-5-aminoimidazole -> ADP + Phosphate + H+ + SAICAR  (cytosol)
   Genes: BMUR_RS03595

44. 2'-Deoxyadenosine 5'-diphosphate:oxidized-thioredoxin 2'-oxidoreductase, EC 1.17.4.1
   ADP + trdrd -> H2O + dADP + trdox  (cytosol)
   Genes: BMUR_RS13540 or BMUR_RS13535

45. ATP:dAMP phosphotransferase, EC 2.7.4.11, 2.7.4.3
   ATP + H+ + dAMP <-> ADP + dADP  (cytosol)
   Genes: BMUR_RS02645

46. 2',3'-Cyclic AMP 3'-nucleotidohydrolase, EC 3.1.4.16
   H2O + 2',3'-Cyclic AMP -> H+ + 3'-AMP  (cytosol)
   Genes: BMUR_RS13770

47. 2',3'-Cyclic GMP 3'-nucleotidohydrolase, EC 3.1.4.16
   H2O + 2',3'-Cyclic GMP -> H+ + Gp  (cytosol)
   Genes: BMUR_RS13770

48. 2'-Deoxyadenosine 5'-monophosphate phosphohydrolase, EC 3.1.3.5
   H2O + dAMP -> Phosphate + Deoxyadenosine  (cytosol)
   Genes: BMUR_RS13770 and BMUR_RS05040 and BMUR_RS02945

49. 2'-Deoxyguanosine 5'-diphosphate:oxidized-thioredoxin 2'-oxidoreductase, EC 1.17.4.1
   GDP + trdrd -> H2O + dGDP + trdox  (cytosol)
   Genes: BMUR_RS13540 or BMUR_RS13535

50. ATP:carbamate phosphotransferase, EC 2.7.2.2
   ATP + CO2 + NH3 <-> ADP + 2 H+ + Carbamoylphosphate  (cytosol)
   Genes: BMUR_RS13265